AGORA2 Blautia nov ERR2230073: Wood-Ljungdahl Pathway
Organism: Blautia nov ERR2230073
6 reactions.

reaction | equation | compartment | EC | gene rule | PMID
CODH/Acetyl-CoA synthase (Wood-Ljundahl) | CO2 + CoA + Reduced ferredoxin + Methylcorrinoid iron sulfur protein => Acetyl-CoA + Corrinoid Iron sulfur protein + Oxidized ferredoxin + H2O + H+ | cytosol | 2.3.1.169 | - | -
Methyltetrahydrofolate:corrinoid/iron-sulfur protein methyltransferase (MeTr) | 5-Methyltetrahydrofolate + Corrinoid Iron sulfur protein <=> Methylcorrinoid iron sulfur protein + 5,6,7,8-Tetrahydrofolate | cytosol | 2.1.1.258 | - | -
Formate Dehydrogenase(Ferredoxin dependent) | CO2 + Reduced ferredoxin <=> Oxidized ferredoxin + Formate + H+ | cytosol | - | - | -
Ferredoxin NADPH linked hydrogenase | Reduced ferredoxin + H+ + NADPH <=> Oxidized ferredoxin + 2 Hydrogen + NADP+ | cytosol | - | - | -
Ferredoxin NADH linked hydrogenase | Reduced ferredoxin + H+ + NADH <=> Oxidized ferredoxin + 2 Hydrogen + NAD+ | cytosol | - | - | -
5,10-methylenetetrahydrofolate reductase (Ferredoxin) Electron bifurcating | Oxidized ferredoxin + 3 H+ + 5,10-Methylenetetrahydrofolate + 2 NADH <=> 5-Methyltetrahydrofolate + Reduced ferredoxin + 2 NAD+ | cytosol | 1.5.7.1 | - | -